# Phospholipid Biosynthesis CL(16:1(9Z)/14:0/17:0cycw7/17:0cycw7) (SMP0121748, PW123056)

Organism: Pseudomonas aeruginosa
Category: Metabolic
Propagated by homology from PW001421

## Summary
Phospholipids are membrane components in P. aeruginosa. All phospholipids contain sn-glycerol-3-phosphate esterified with fatty acids at the sn-1 and sn-2 positions. The reaction starts from a glycerone phosphate (dihydroxyacetone phosphate) produced in glycolysis. The glycerone phosphate is transformed into an sn-glycerol 3-phosphate (glycerol 3 phosphate) by NADPH-driven glycerol-3-phosphate dehydrogenase. sn-Glycerol 3-phosphate is transformed to a 1-acyl-sn-glycerol 3-phosphate (lysophosphatidic acid). This can be achieved by an sn-glycerol-3-phosphate acyltransferase that interacts either with a long-chain acyl-CoA or with an acyl-[acp]. The 1-acyl-sn-glycerol 3-phosphate is transformed into a 1,2-diacyl-sn-glycerol 3-phosphate (phosphatidic acid) through a 1-acylglycerol-3-phosphate O-acyltransferase. This compound is then converted into a CPD-diacylglycerol through a CTP phosphatidate cytididyltransferase. CPD-diacylglycerol can be transformed either into an L-1-phosphatidylserine or an L-1-phosphatidylglycerol-phosphate through a phosphatidylserine synthase or a phosphatidylglycerophosphate synthase, respectively. The L-1-phosphatidylserine transforms into L-1-phosphatidylethanolamine through a phosphatidylserine decarboxylase. On the other hand, L-1-phosphatidylglycerol-phosphate gets transformed into an L-1-phosphatidyl-glycerol through a phosphatidylglycerophosphatase. These 2 products combine to produce a cardiolipin and an ethanolamine. The L-1 phosphatidyl-glycerol can also interact with cardiolipin synthase resulting in a glycerol and a cardiolipin.

## Reactions and transport
1. Dihydroxyacetone phosphate + Hydrogen Ion + NADPH => NADP + Glycerol 3-phosphate; enzyme: glycerol-3-phosphate dehydrogenase (aerobic); EC 1.1.1.94
2. Palmitoleyl-CoA + Glycerol 3-phosphate => Coenzyme A + LPA(16:1(9Z)/0:0); enzyme: Glycerol-3-phosphate acyltransferase (plsB)
3. LPA(16:1(9Z)/0:0) + acyl-[acp] => a holo-[acyl-carrier protein] + PA(16:1(9Z)/14:0); EC 2.3.1.51
4. Cytidine triphosphate + Hydrogen Ion + PA(16:1(9Z)/14:0) => CDP-DG(16:1(9Z)/14:0) + Pyrophosphate
5. L-Serine + CDP-DG(16:1(9Z)/14:0) => Cytidine monophosphate + Hydrogen Ion + PS(16:1(9Z)/14:0)
6. Hydrogen Ion + PS(16:1(9Z)/14:0) => PE(16:1(9Z)/14:0) + Carbon dioxide; enzyme: Phosphatidylserine decarboxylase proenzyme (psd)
7. LPA(16:1(9Z)/0:0) + Tetradecanoyl-CoA => Coenzyme A + PA(16:1(9Z)/14:0)
8. acyl-[acp] + Glycerol 3-phosphate => a holo-[acyl-carrier protein] + LPA(16:1(9Z)/0:0); enzyme: Glycerol-3-phosphate acyltransferase (plsB); EC 2.3.1.15
9. CDP-DG(17:0cycw7/17:0cycw7) + Glycerol 3-phosphate => Cytidine monophosphate + Hydrogen Ion + PGP(17:0cycw7/17:0cycw7); EC 2.7.8.5
10. Water + PGP(17:0cycw7/17:0cycw7) => PG(17:0cycw7/17:0cycw7) + Phosphate; enzyme: phosphatidylglycerophosphatase
11. PG(16:1(9Z)/14:0) + PG(17:0cycw7/17:0cycw7) => Glycerol + CL(16:1(9Z)/14:0/17:0cycw7/17:0cycw7); enzyme: cardiolipin synthase (clsA); EC 2.7.8.-
12. PE(16:1(9Z)/14:0) + PG(17:0cycw7/17:0cycw7) => Ethanolamine + CL(16:1(9Z)/14:0/17:0cycw7/17:0cycw7)

## Linked pathways
Glycolysis and Pyruvate Dehydrogenase (SMP0000807) via Dihydroxyacetone phosphate

## Proteins
Cardiolipin synthase A (clsA, B7V5T6); acyl-[acp]; Phosphatidylserine decarboxylase proenzyme (psd, A6VD70); Glycerol-3-phosphate acyltransferase (plsB, B7V2U0)

## Metabolites
CDP-DG(16:1(9Z)/14:0); CDP-DG(17:0cycw7/17:0cycw7); CL(16:1(9Z)/14:0/17:0cycw7/17:0cycw7); Carbon dioxide; Coenzyme A; Cytidine monophosphate; Cytidine triphosphate; Dihydroxyacetone phosphate; Ethanolamine; Glycerol; Glycerol 3-phosphate; Hydrogen Ion; L-Serine; LPA(16:1(9Z)/0:0); NADP; NADPH; PA(16:1(9Z)/14:0); PE(16:1(9Z)/14:0); PG(16:1(9Z)/14:0); PG(17:0cycw7/17:0cycw7); PGP(17:0cycw7/17:0cycw7); PS(16:1(9Z)/14:0); Palmitoleyl-CoA; Phosphate; Pyrophosphate; Tetradecanoyl-CoA; Water; a holo-[acyl-carrier protein]